Pathway: DNA replication - Rhodococcus sp. M8
KEGG pathway rhmm03030
Organism: Rhodococcus sp. M8 (Prokaryotes > Bacteria > Actinomycetota > Rhodococcus)
The steps and any description are KEGG's general ones. This genome's genes are matched to them by orthology.
Only part of this genome's gene assignments is listed here.
Class: Genetic Information Processing > Replication and repair

[Genes]
* ligA (ISO16_06175): DNA ligase (NAD+) [K01972; EC 6.5.1.2]
* dnaB (ISO16_16530): replicative DNA helicase [K02314; EC 5.6.2.3]
* polA (ISO16_04360): DNA polymerase I [K02335; EC 2.7.7.7]
* dnaE (ISO16_04960): DNA polymerase III subunit alpha [K02337; EC 2.7.7.7]
* dnaN (ISO16_17315): DNA polymerase III subunit beta [K02338; EC 2.7.7.7]
* ISO16_05925: DNA polymerase III subunit delta [K02340; EC 2.7.7.7]
